One subsystem of AGORA2 Streptococcus agalactiae CCUG 44077, a genome-scale metabolic model of Streptococcus agalactiae CCUG 44077, version 2.01: 5 reactions and 10 genes.

- (S)-2-Acetolactate + proton -> (R)-Acetoin + Carbon dioxide in the cytosol. acetolactate decarboxylase (EC 4.1.1.5), encoded by SAG0070_RS119915 or WP_000005478.1. MetaNetX MNXR79588.
- (R)-Acetoin + Coenzyme A + Nicotinamide adenine dinucleotide <-> Acetaldehyde + Acetyl-CoA + proton + Nicotinamide adenine dinucleotide - reduced in the cytosol. acetoin dehydrogenase complex (EC 2.3.1.190), encoded by SAG0070_RS112440 and SAG0070_RS112445 and SAG0070_RS112455 and SAG0070_RS112450. MetaNetX MNXR9077.
- R R 2 3 Butanediol + Nicotinamide adenine dinucleotide <-> (R)-Acetoin + proton + Nicotinamide adenine dinucleotide - reduced in the cytosol. R R butanediol dehydrogenase (EC 1.1.1.4), encoded by SAG0070_RS117555. MetaNetX MNXR79587.
- Acetoacetyl-CoA + proton + Nicotinamide adenine dinucleotide phosphate - reduced -> (S)-3-hydroxybutanoyl-CoA(4-) + Nicotinamide adenine dinucleotide phosphate in the cytosol. acetoacetyl-CoA reductase reversible, encoded by (WP_000153115.1 or SAG0070_RS120410) or (WP_000153115.1 or SAG0070_RS120410).
- Water + Nicotinamide adenine dinucleotide + Succinic semialdehyde <-> 2 proton + Nicotinamide adenine dinucleotide - reduced + Succinate in the cytosol. succinate-semialdehyde dehydrogenase (NAD), reversible (EC 1.2.1.16, 1.2.1.24), encoded by SAG0070_RS114885. MetaNetX MNXR4909.

Genes: SAG0070_RS119915, WP_000005478.1, SAG0070_RS112440, SAG0070_RS112445, SAG0070_RS112455, SAG0070_RS112450, SAG0070_RS117555, WP_000153115.1, SAG0070_RS120410, SAG0070_RS114885

Subsystem: Butanoate metabolism